One subsystem of AGORA2 Escherichia coli DEC5C, a genome-scale metabolic model of Escherichia coli DEC5C, version 2.01: 3 reactions and 2 genes.

- 3-Hydroxy-OPC4-CoA + NAD+ <=> 3-Oxo-OPC4-CoA + H+ + NADH in the cytosol. 3-Hydroxy-OPC4-CoA :NAD+ Oxidoreductase, encoded by BC01_RS14930 or BC01_RS23935.
- 3-Hydroxy-OPC6-CoA + NAD+ <=> 3-Oxo-OPC6-CoA + H+ + NADH in the cytosol. 3-Hydroxy-OPC6-CoA:NAD+ Oxidoreductase, encoded by BC01_RS14930 or BC01_RS23935.
- 3-Hydroxy-OPC8-CoA + NAD+ <=> 3-Oxo-OPC8-CoA + H+ + NADH in the cytosol. 3-Hydroxy-OPC8-CoA:NAD+ Oxidoreductase, encoded by BC01_RS14930 or BC01_RS23935.

Subsystem: Fatty acid biosynthesis